43131.3 (emmamglass/ProbioticsAndWomensHealth): Lysine degradation
Organism: Tissierella praeacuta
9 reactions and 9 genes.
The model file names no subsystems; reactions are grouped by the subsystem or pathway that their identifiers have in BiGG, VMH, KEGG or MetaCyc, so a group may be only a fragment of its pathway.
Gene identifiers with a prefix, such as crs:FQB35_13850, appear to be sequence matches in KEGG and can belong to other species.

1. L-Lysine 2,3-aminomutase, EC 5.4.3.2
   L-Lysine <=> L-beta-Lysine  (cytosol)
   Genes: crs:FQB35_13850

2. (3S)-3,6-Diaminohexanoate 5,6-aminomutase, EC 5.4.3.3
   L-beta-Lysine <=> (3S,5S)-3,5-Diaminocaproate  (cytosol)
   Genes: spoa:EQM13_02805 or spoa:EQM13_02810

3. L-erythro-3,5-diaminohexanoate:NAD+ oxidoreductase (deaminating), EC 1.4.1.11
   (3S,5S)-3,5-Diaminocaproate + H2O + NAD <=> (S)-5-Amino-3-oxohexanoate + NADH + NH3 + H+  (cytosol)
   Genes: spoa:EQM13_02785

4. Butanoyl-CoA:acetoacetate CoA-transferase, EC 2.8.3.9
   Acetoacetate + Butyryl-CoA <=> Butyrate + Acetoacetyl-CoA  (cytosol)
   Genes: crs:FQB35_03410 or spoa:EQM13_03245

5. Lysine Decarboxylase, EC 4.1.1.18
   L-Lysine + H+ => CO2 + Cadaverine  (cytosol)
   Genes: pbq:C3V37_06565

6. D-2,6-Diaminohexanoic acid 5,6-aminomutase, EC 5.4.3.4
   D-Lysine <=> 2,5-Diaminohexanoate  (cytosol)
   Genes: spoa:EQM13_02805 or spoa:EQM13_02810

7. 2,5-Diaminohexanoate:NAD+ oxidoreductase (deaminating), EC 1.4.1.12
   2,5-Diaminohexanoate + H2O + NAD <=> 2-Amino-5-oxohexanoate + NADH + NH3 + H+  (cytosol)
   Genes: spoa:EQM13_10965

8. 2,5-Diaminohexanoate:NADP+ oxidoreductase (deaminating), EC 1.4.1.12
   H2O + NADP + 2,5-Diaminohexanoate <=> NADPH + NH3 + H+ + 2-Amino-5-oxohexanoate  (cytosol)
   Genes: spoa:EQM13_10965

9. L-3-Aminobutyryl-CoA ammonia-lyase, EC 4.3.1.14
   L-3-Aminobutyryl-CoA => NH3 + Crotonyl-CoA  (cytosol)
   Genes: aoe:Clos_2598

Genes: spoa:EQM13_10965, crs:FQB35_13850, spoa:EQM13_02785, crs:FQB35_03410, spoa:EQM13_03245, pbq:C3V37_06565, spoa:EQM13_02805, spoa:EQM13_02810, aoe:Clos_2598